AGORA2 Sarcina nov ERR2221381: Terpenoid backbone biosynthesis
Organism: Sarcina nov ERR2221381
14 reactions and 9 genes.

reaction | equation | compartment | EC | gene rule | PMID
1-deoxy-D-xylulose 5-phosphate synthase | Glyceraldehyde 3-phosphate + H+ + Pyruvate → CO2 + 1-deoxy-D-xylulose 5-phosphate | cytosol | 4.1.3.37 | ERR2221381.contigs.RAST.CDS.618 | -
1-deoxy-D-xylulose reductoisomerase, reversible | 1-deoxy-D-xylulose 5-phosphate + H+ + NADPH ⇌ 2-C-methyl-D-erythritol 4-phosphate + NADP+ | cytosol | 1.1.1.267 | ERR2221381.contigs.RAST.CDS.1806 | -
2-C-methyl-D-erythritol 4-phosphate cytidylyltransferase | 2-C-methyl-D-erythritol 4-phosphate + CTP + H+ → 4-(cytidine 5-diphospho)-2-C-methyl-D-erythritol + Diphosphate | cytosol | 2.7.7.60 | ERR2221381.contigs.RAST.CDS.2059 | -
4-(cytidine 5-diphospho)-2-C-methyl-D-erythritol kinase | 4-(cytidine 5-diphospho)-2-C-methyl-D-erythritol + ATP → 2-phospho-4-(cytidine 5-diphospho)-2-C-methyl-D-erythritol + ADP + H+ | cytosol | 2.7.1.148 | ERR2221381.contigs.RAST.CDS.543 | -
2-C-methyl-D-erythritol 2,4-cyclodiphosphate synthase | 2-phospho-4-(cytidine 5-diphospho)-2-C-methyl-D-erythritol → 2-C-methyl-D-erythritol 2,4-cyclodiphosphate + CMP | cytosol | 4.6.1.12 | ERR2221381.contigs.RAST.CDS.2574 | -
2C-methyl-D-erythritol 2,4 cyclodiphosphate dehydratase | 2-C-methyl-D-erythritol 2,4-cyclodiphosphate + NADH → 1-hydroxy-2-methyl-2-(E)-butenyl 4-diphosphate + H2O + NAD+ | cytosol | 1.17.7.1 | ERR2221381.contigs.RAST.CDS.1808 | -
1-hydroxy-2-methyl-2-(E)-butenyl 4-diphosphate reductase (dmpp) | 1-hydroxy-2-methyl-2-(E)-butenyl 4-diphosphate + H+ + NADH → Dimethylallyl diphosphate + H2O + NAD+ | cytosol | 1.17.1.2 | ERR2221381.contigs.RAST.CDS.3245 | -
4-hydroxy-3-methylbut-2-enyl diphosphate reductase (NADP), reversible | 1-hydroxy-2-methyl-2-(E)-butenyl 4-diphosphate + H+ + NADPH ⇌ Dimethylallyl diphosphate + H2O + NADP+ | cytosol | 1.17.1.2 | ERR2221381.contigs.RAST.CDS.3245 | -
1-hydroxy-2-methyl-2-(E)-butenyl 4-diphosphate reductase (ipdp) | 1-hydroxy-2-methyl-2-(E)-butenyl 4-diphosphate + H+ + NADH → H2O + Isopentenyl diphosphate + NAD+ | cytosol | 1.17.1.2 | ERR2221381.contigs.RAST.CDS.3245 | -
geranylgeranyltranstransferase | 2-trans,6-trans,10-trans-geranylgeranyl diphosphate(3-) + Isopentenyl diphosphate → all-trans-Pentaprenyl diphosphate + Diphosphate | cytosol | 2.5.1.81 | ERR2221381.contigs.RAST.CDS.529 or ERR2221381.contigs.RAST.CDS.528 | -
trans-pentaprenyltranstransferase | Isopentenyl diphosphate + all-trans-Pentaprenyl diphosphate → all-trans-Hexaprenyl diphosphate + Diphosphate | cytosol | 2.5.1.90 | ERR2221381.contigs.RAST.CDS.529 or ERR2221381.contigs.RAST.CDS.528 | -
trans-hexaprenyltranstransferase | all-trans-Hexaprenyl diphosphate + Isopentenyl diphosphate → all-trans-Heptaprenyl diphosphate + Diphosphate | cytosol | 2.5.1.30 | ERR2221381.contigs.RAST.CDS.529 and ERR2221381.contigs.RAST.CDS.528 | -
all-trans-Heptaprenyltransferase | all-trans-Heptaprenyl diphosphate + Isopentenyl diphosphate → all-trans-Octaprenyl diphosphate + Diphosphate | cytosol | 2.5.1.90 | - | -
isopentenyl-diphosphateNAD(P)+ oxidoreductase | 1-hydroxy-2-methyl-2-(E)-butenyl 4-diphosphate + H+ + NADPH → H2O + Isopentenyl diphosphate + NADP+ | cytosol | 1.17.1.2 | ERR2221381.contigs.RAST.CDS.3245 | -